One subsystem of AGORA2 Escherichia coli P0304777 15, a genome-scale metabolic model of Escherichia coli P0304777 15, version 2.01: 16 reactions and 15 genes.

1. arabinose-5-phosphate isomerase, EC 5.3.1.13
   D-ribulose 5-phosphate(2-) ⇌ D-Arabinose 5-phosphate  (cytosol)
   Genes: ECP030477715_RS19320
   MetaNetX MNXR300

2. altronate hydrolase, EC 4.2.1.7
   D-Altronate → 2-Dehydro-3-deoxy-D-gluconate + H2O  (cytosol)
   Genes: ECP030477715_RS18745
   MetaNetX MNXR686

3. 2-dehydro-3-deoxygluconokinase, EC 2.7.1.178, 2.7.1.45
   2-Dehydro-3-deoxy-D-gluconate + ATP → 2-Dehydro-3-deoxy-D-gluconate 6-phosphate + ADP + H+  (cytosol)
   Genes: ECP030477715_RS20805

4. L-arabinose isomerase, EC 5.3.1.4
   L-arabinose ⇌ L-Ribulose  (cytosol)
   Genes: ECP030477715_RS02045
   MetaNetX MNXR5440

5. glucuronate isomerase (D-glucuronate), EC 5.3.1.12
   D-glucuronate ⇌ D-Fructuronate  (cytosol)
   Genes: ECP030477715_RS18750
   MetaNetX MNXR2849

6. Mannonate oxidoreductase, EC 1.1.1.57
   D-Mannonate + NAD+ ⇌ D-Fructuronate + H+ + NADH  (cytosol)
   Genes: ECP030477715_RS10435 or ECP030477715_RS25525
   MetaNetX MNXR3421

7. glucuronate isomerase (D-galacturonate), EC 5.3.1.12
   D-Galacturonate ⇌ D-Tagaturonate  (cytosol)
   Genes: ECP030477715_RS18750
   MetaNetX MNXR84894

8. tagaturonate reductase, EC 1.1.1.58
   D-Altronate + NAD+ ⇌ H+ + NADH + D-Tagaturonate  (cytosol)
   Genes: ECP030477715_RS10290
   MetaNetX MNXR4977

9. 3-keto-L-gulonate 6-phosphate decarboxylase, EC 4.1.1.85
   3-keto-L-gulonate-6-phosphate + H+ → CO2 + L-Xylulose 5-phosphate  (cytosol)
   Genes: ECP030477715_RS24625
   MetaNetX MNXR3177

10. L-ribulose-5-phosphate 3-epimerase, EC 5.1.3.22, 5.-.-.-
   L-Ribulose 5-phosphate ⇌ L-Xylulose 5-phosphate  (cytosol)
   Genes: 1116176.3.3913_38.peg
   MetaNetX MNXR5347

11. D-mannonate hydrolyase, EC 4.2.1.8
   D-Mannonate → 2-Dehydro-3-deoxy-D-gluconate + H2O  (cytosol)
   Genes: ECP030477715_RS25520
   MetaNetX MNXR3617

12. L-ribulose-phosphate 4-epimerase, EC 5.1.3.4
   L-Ribulose 5-phosphate ⇌ D-xylulose 5-phosphate(2-)  (cytosol)
   Genes: ECP030477715_RS02040
   MetaNetX MNXR4588

13. Rhamnulokinase, EC 2.7.1.5
   ATP + L-xylulose ⇌ ADP + H+ + L-Xylulose 1-phosphate  (cytosol)
   Genes: ECP030477715_RS23010
   MetaNetX MNXR73818

14. xylose isomerase, EC 5.3.1.5
   aldehydo-D-xylose ⇌ D-xylulose  (cytosol)
   Genes: ECP030477715_RS21015
   MetaNetX MNXR93714

15. 3-Dehydro-L-gulonate:NAD+ 2-oxidoreductase, EC 1.1.1.130
   3-dehydro-L-gulonate + NADP+ ⇌ (4R,5S)-4,5,6-trihydroxy-2,3-dioxohexanoate + H+ + NADPH  (cytosol)
   Genes: ECP030477715_RS21070
   MetaNetX MNXR5409

16. 2,3 dioxo-L-gulonate reductase, EC 1.1.1.-
   (4R,5S)-4,5,6-trihydroxy-2,3-dioxohexanoate + H+ + NADH → 3-dehydro-L-gulonate + NAD+  (cytosol)
   Genes: ECP030477715_RS21070
   MetaNetX MNXR1722

Subsystem: Pentose and glucuronate interconversions